Exchange and demand reactions in an organism or community that the file does not name
Subsystem of GCF_001424045 (apachecolab/GEM-Generation-Pipeline), a genome-scale metabolic model of an organism or community that the file does not name. It holds 313 reactions.

Boundary reactions, extracellular space, both ways: 2',3'-Cyclic AMP; 2',3'-Cyclic CMP; 2',3'-Cyclic GMP; 2',3'-Cyclic UMP; 2,5-diketo-D-gluconate; N 2 methyl 3 5 dinitrophenyl 4 methyl 3 5 dinitroaniline; 2-Phosphoglycolate; 3,4-Dihydroxy-trans-cinnamate; N N bis 3 5 dinitrotolyl amine; 3 AMP; 3 CMP; 3-Methylbutanoic acid; 3 UMP; 4-Aminobutanoate; 4-Amino-5-hydroxymethyl-2-methylpyrimidine; 4-Hydroxybenzaldehyde; 4-Hydroxybenzoate; 4 Hydroxyphenylacetic acid C8H8O3; Cis 4 Hydroxy D proline; 4 Oxopentanoate; 5-Aminopentanoate; 5-Dehydro-D-gluconate; 5-Methylthio-5-deoxy-D-ribulose 1-phosphate; 6 acetylthiohexanoic acid; L-alanine-D-glutamate-meso-2,6-diaminoheptanedioate-D-alanine; L-alanine-L-glutamate; Alpha L Arabinan; L-Cysteate; 3 Hydroxy 4Z decenic acid; 3 Hydroxy 6acetylthiohexanoic acid; 3 hydroxyheptanoic acid; 3 hydroxynonanoic acid; 3 Hydroxyphenylbutanoic acid; 3 Hydroxy 10 phenyldecanoic acid; 3 Hydroxy 7 phenylheptanoic acid; 3 Hydroxy 9 phenylnonanoic acid; 3 Hydroxy 8 phenyloctanoic acid; Acetate; Acetoacetate; Acetaldehyde; N-Acetyl-D-glucosamine; N-Acetyl-D-mannosamine; N-Acetylneuraminate; Cis-Aconitate; R Acetoin; Acetamide; Adenosine; Agmatine; Ala L asp L; Ala L glu L; L-Alanine; D-Alanyl-D-alanine; L alaninylhistidine; L alaninylleucine; L alaninylthreonine; L alaninyltryptophan; Ampicillin; L-Arabinose; Arbutin 6-phosphate; Arbutin; L-Arginine; L-Ascorbate; L-Asparagine; Arsenite; Arsenate; L-Aspartate; Biotin; Butyrate (n-C4:0); Butanesulfonate; Butanesulfonate; Benzoate; Benzyl alcohol; Calcium; L-Carnosine; Cadmium; Cellobiose; Cys Gly; Choline; Choline sulfate; Chsterol c; N,N'-diacetylchitobiose; Trans-Cinnamate; Citrate; Chloride; Chloramphenicol; Carboxymycobactin T (R=8 carbon, final carbon is carboxyl group); CO2; Carbon monoxide; Co2+; Coniferol; Creatine cytosol; L-Carnitine; Copper; Cu+; Hydrogen cyanide; L-Cysteine; Cytidine; 2,3-dihydroxybenzoate; Decanoate (n-C10:0); Dextrin; N,N-Dimethylglycine; Dimethyl sulfone; Doxorubicin; Deoxyribose; 1-deoxy-D-xylulose; Enterochelin; Ethanesulfonate; Ethanesulfonate; Ethanol; Formaldehyde; Iron(III) chelated carboxymycobactin T (R=8 carbon, final carbon is carboxyl group); Fe2+; Iron (Fe3+); Fe(III)dicitrate; 2-3-dihydroxybenzoylserine trimer-Fe-III; Ferric 2,3-dihydroxybenzoylserine; Ferrypyoverdine P putida KT2440 specific; Fe-enterobactin; Folate; Formate; D-Fructose; L-fuculose; Fumarate; Fusidic acid; Sn-Glycero-3-phosphocholine; Glycerophosphoglycerol; Sn-Glycero-3-phospho-1-inositol; Glycerophosphoserine; Beta D-Galactose; D-Galactose; D-Galactonate; L-Galactonate; Galactomannan(n=4 repeat units mannose, alpha-1,4 man); Galactomannan(n=6 repeat units mannose, alpha-1,4 man); Galactitol; D-Galacturonate; D-Glucosamine; D-Glucose; Alpha D-glucose; Glucomannan (n=4 repeat units, glc beta-1,4 man); Glucomannan (n=6 repeat units, glc beta-1,4 man); D Gluconate; D-Gluconate; D-Glucuronate; L-Glutamine; L-Glutamate; Beta-1,3/1,4-glucan (Barley, n=4, Glc beta1->3,4 Glc); Beta-1,3/1,4-glucan (Barley, n=6, Glc beta1->3,4 Glc); Gly asn L; Gly asp L.
Boundary reactions, extracellular space, both ways: Glycine; Gly glu L; Gly pro L C7H12N2O3; Glycine betaine; Glycerol 2-phosphate; Glycerol 3-phosphate; Glycerol; L glycinylglutamine; L glycinylglutamate; Glycylglycine; L Glycinylmethionine; Glycylphenylalanine; L glycinylserine; Reduced glutathione; Guanine; Hydrogen; Hydrogen peroxide; H2O; Hydrogen sulfide; H+; Bicarbonate; Hexanesulfonate; Mercury charged 2; 3-[(3aS,4S,5R,7aS)-5-hydroxy-7a-methyl-1-oxo-octahydro-1H-indene-4-carboxylate; L-Histidine; L histidinylglycine; L histidinylhistidine; L-Homoserine; Heptanoate; Hexanoate (n-C6:0); Hypoxanthine; Isobutyrate; Isocitrate; Indole 3 acetaldehyde; L-Idonate; L-Isoleucine; Indole 3 acetate; Indole; Myo-Inositol; Isethionic acid; Iron bound extracellular staphyloferrin B; Isethionate; Potassium; D-Lactate; L-Lactate; Lactose; L-Leucine; Leucylleucine; Laminaribiose; D-Lysine; L-Lysine; M-Xylene; D-Malate; L-Malate; Maltose; Maltoheptaose; Maltohexaose; Maltotriose; Maltotetraose; D-Mannose; Mannotetraose; Melibiose; Methanol; Met L ala L C8H16N2O3S; D-Methionine; L-Methionine; L methionine R oxide; L Methionine S oxide; Magnesium; Manganese; D-Mannitol 1-phosphate; D-Mannitol; Molybdate; Methanesulfonate; Sodium; Ammonium; Nickel; Nitrite; Nitrate; Nitric oxide; Nonanoate; Novobiocin; O2; Oxaloacetate; Octanoate (n-C8:0); Ornithine; Oxalate; P-methyltoluene; Pentanesulfonate; L-Phenylalanine; 10 Phenyldecanoic acid; 7 Phenylheptanoic acid; 6 Phenylhexanoic acid; Protoheme; 9 Phenylnonanoic acid; 8 Phenyloctanoic acid; 5 phenylvaleric acid; Phosphate; Propionate (n-C3:0); Diphosphate; 1-Propanol; L-Proline; L-Prolinylglycine; Proline-histidine-glutamine tripeptide; Pentanoate; Putrescine; Pyridoxine; Pyoverdine P putida specific; Pyruvate; Quinate; Alpha-D-Ribose 5-phosphate; Raffinose; Ribitol; D-Ribose; Riboflavin C17H20N4O6; L-Rhamnose; Salmochelin-S4; Salmochelin-S4-Fe-III; D-Sorbitol; Selenate; L-Serine; Serine-glutamine-glycine tripeptide; Siroheme; Shikimate; Selenite; Sulfite; Sulfate; Spermidine; Staphyloferrin A; Staphyloferrin B; Sucrose; Sulfoacetate; Sulfoacetate; L-tartrate; Taurine; Thiocyanate; Thiamin; L-Threonine; Thymine; 2 4 6 Trinitrotoluene; Toluene; Trehalose; L-Tryptophan; Thiosulfate; Tetracycline; L-Tyrosine; Undecaprenyl phosphate; UDPglucose; Uracil; Urea.
Boundary reactions, extracellular space, both ways: Uridine; L-Valine; Vanillin; Vanillate; Xylotriose; D-Xylose; Xylan (4 backbone units, 1 glcur side chain); Xylobiose; L-Xylulose; Zinc.
Boundary reactions, cytosol, leaves the system: 2-Octaprenyl-6-hydroxyphenol; Heme O C49H56FeN4O5; Siroheme.